One subsystem of AGORA2 Escherichia albertii TW07627, a genome-scale metabolic model of Escherichia albertii TW07627, version 2.01: 26 reactions and 24 genes.

reaction | equation | compartment | EC | gene rule | PMID
oxidoreductase | 2-Octaprenyl-3-methyl-6-methoxy-1,4-benzoquinone + NADPH + O2 => H2O + NADP+ + 2-Octaprenyl-3-methyl-5-hydroxy-6-methoxy-1,4-benzoquinone | cytosol | 1.14.13.- | 502347.3.2719_16.peg | -
3-demethylubiquinone-9 3-o-methyltransferase | S-Adenosyl-L-methionine + 2-Octaprenyl-3-methyl-5-hydroxy-6-methoxy-1,4-benzoquinone <=> S-Adenosyl-L-homocysteine + Ubiquinone-8 | cytosol | 2.1.1.64 | 502347.3.1607_11.peg or 502347.3.1607_11.peg | -
S-adenosylmethione:2-demthylmenaquinone methyltransferase (menaquinone 8) | 2-Demethylmenaquinone 8 + S-Adenosyl-L-methionine <=> S-Adenosyl-L-homocysteine + H+ + Menaquinone 8 | cytosol | - | 502347.3.224.peg or 502347.3.4586.peg | -
S-adenosylmethione:2-demthylmenaquinole methyltransferase (menaquinone 8) | 2-Demethylmenaquinol 8 + S-Adenosyl-L-methionine => S-Adenosyl-L-homocysteine + H+ + Menaquinol 8 | cytosol | 2.1.1.163 | 502347.3.peg.4586 | -
Chorismate pyruvate lyase | chorismate => 4-hydroxybenzoate + Pyruvate | cytosol | 4.1.3.40 | 502347.3.329_1.peg | -
Hydroxybenzoate octaprenyltransferase | 4-hydroxybenzoate + all-trans-Octaprenyl diphosphate => 3-Octaprenyl-4-hydroxybenzoate + Diphosphate | cytosol | 2.5.1.39 | 502347.3.328_4.peg | -
Octaprenyl-hydroxybenzoate decarboxylase | 3-Octaprenyl-4-hydroxybenzoate + H+ => 2-Octaprenylphenol + CO2 | cytosol | 4.1.1.- | 502347.3.4594_6.peg | -
R04987 | 2-Octaprenylphenol + H+ + NADPH + O2 => 2-Octaprenyl-6-hydroxyphenol + H2O + NADP+ | cytosol | 1.14.13.- | 502347.3.974.peg | -
2-octaprenyl-6-hydroxyphenol methylase | 2-Octaprenyl-6-hydroxyphenol + S-Adenosyl-L-methionine => 2-Octaprenyl-6-methoxyphenol + S-Adenosyl-L-homocysteine + H+ | cytosol | 2.1.1.222, 2.1.1.64 | 502347.3.1607_11.peg or 502347.3.1607_11.peg | -
2-octaprenyl-6-methoxyphenol hydroxylase | 2-Octaprenyl-6-methoxyphenol + O2 => 2-Octaprenyl-6-methoxy-1,4-benzoquinone + H2O | cytosol | 1.14.13.- | 502347.3.973.peg | -
2-octaprenyl-6-methoxyphenol hydroxylase | 2-Octaprenyl-6-methoxyphenol + 0.5 O2 => 2-Octaprenyl-6-methoxy-1,4-benzoquinol | cytosol | - | 502347.3.peg.973 | -
2-Octaprenyl-6-methoxy-benzoquinol methylase | 2-Octaprenyl-6-methoxy-1,4-benzoquinol + S-Adenosyl-L-methionine => 2-Octaprenyl-3-methyl-6-methoxy- 1,4-benzoquinol + S-Adenosyl-L-homocysteine + H+ | cytosol | 2.1.1.201 | 502347.3.peg.4586 | -
2-Octaprenyl-3-methyl-6-methoxy-1,4-benzoquinol hydroxylase | 2-Octaprenyl-3-methyl-6-methoxy- 1,4-benzoquinol + 0.5 O2 => 2-Octaprenyl-3-methyl-5-hydroxy-6-methoxy-1,4-benzoquinol | cytosol | - | 502347.3.peg.2719 or 502347.3.peg.974 | -
3-Dimethylubiquinonol 3-methyltransferase | 2-Octaprenyl-3-methyl-5-hydroxy-6-methoxy-1,4-benzoquinol + S-Adenosyl-L-methionine => S-Adenosyl-L-homocysteine + H+ + Ubiquinol-8 | cytosol | 2.1.1.64 | 502347.3.peg.1607 | -
2-octaprenyl-6-methoxyphenol hydroxylase (anaerobic) | 2-Octaprenyl-6-methoxyphenol + 2 ATP + 3 H2O + NAD+ => 2-Octaprenyl-6-methoxy-1,4-benzoquinol + 2 ADP + 3 H+ + NADH + 2 phosphate | cytosol | 1.14.13.- | - | -
2-Octaprenylphenol hydroxylase | 2-Octaprenylphenol + 0.5 O2 => 2-Octaprenyl-6-hydroxyphenol | cytosol | - | 502347.3.peg.4588 | -
2-Octaprenylphenol hydroxylase (anaerobic) | 2-Octaprenylphenol + 2 ATP + 3 H2O + NAD+ => 2-Octaprenyl-6-hydroxyphenol + 2 ADP + 3 H+ + NADH + 2 phosphate | cytosol | - | - | -
isochorismate synthase | chorismate <=> Isochorismate | cytosol | 5.4.99.6 | 502347.3.1569.peg | -
2-succinyl-5-enolpyruvyl-6-hydroxy-3-cyclohexene-1-carboxylic-acid synthase | 2-Oxoglutarate + H+ + Isochorismate => 2-Succinyl-5-enolpyruvyl-6-hydroxy-3-cyclohexene-1-carboxylate + CO2 | cytosol | 2.2.1.9 | 502347.3.1570.peg | -
2-succinyl-6-hydroxy-2,4-cyclohexadiene-1-carboxylate synthase | 2-Succinyl-5-enolpyruvyl-6-hydroxy-3-cyclohexene-1-carboxylate => 2-Succinyl-6-hydroxy-2,4-cyclohexadiene-1-carboxylate + Pyruvate | cytosol | 4.2.99.20 | 502347.3.1571.peg | -
O-succinylbenzoate-CoA synthase | 2-Succinyl-6-hydroxy-2,4-cyclohexadiene-1-carboxylate => H2O + o-Succinylbenzoate | cytosol | 4.2.1.- | 502347.3.1573.peg | -
o-succinylbenzoate-CoA ligase | ATP + CoA + o-Succinylbenzoate => AMP + Diphosphate + O-Succinylbenzoyl-CoA | cytosol | 6.2.1.26 | 502347.3.1574.peg | -
1,4-dihydroxy-2-naphthoyl-CoA synthase | H+ + O-Succinylbenzoyl-CoA => 1,4-Dihydroxy-2-naphthoyl-CoA + H2O | cytosol | - | 502347.3.peg.1572 | -
1,4-dihydroxy-2-naphthoyl-CoA hydrolase | 1,4-Dihydroxy-2-naphthoyl-CoA + H2O => CoA + 1,4-Dihydroxy-2-naphthoate + H+ | cytosol | - | 502347.3.2527.peg | -
1,4-dihydroxy-2-naphthoate octaprenyltransferase | 1,4-Dihydroxy-2-naphthoate + all-trans-Octaprenyl diphosphate => 2-Demethylmenaquinone 8 + CO2 + H+ + Diphosphate | cytosol | - | 502347.3.4716.peg | -
naphthoate synthase | O-Succinylbenzoyl-CoA => CoA + 1,4-Dihydroxy-2-naphthoate | cytosol | 4.1.3.36 | 502347.3.1572.peg | -

Genes: 502347.3.2719_16.peg, 502347.3.973.peg, 502347.3.peg.4586, 502347.3.224.peg, 502347.3.4586.peg, 502347.3.329_1.peg, 502347.3.4716.peg, 502347.3.peg.1572, 502347.3.peg.1607, 502347.3.1607_11.peg, 502347.3.328_4.peg, 502347.3.1569.peg, 502347.3.2527.peg, 502347.3.974.peg, 502347.3.1572.peg, 502347.3.peg.2719, 502347.3.peg.974, 502347.3.peg.973, 502347.3.4594_6.peg, 502347.3.peg.4588, 502347.3.1570.peg, 502347.3.1571.peg, 502347.3.1574.peg, 502347.3.1573.peg

Subsystem: Ubiquinone and other terpenoid-quinone biosynthesis